Transport, Inner Membrane in an organism or community that the file does not name (part 3 of 3)
Subsystem of SRR9220387.asm1 (Gibbons-Lab/2021_microbiome_course_data), a genome-scale metabolic model of an organism or community that the file does not name. It holds 406 reactions and 334 genes.
The model file names no subsystems; reactions are grouped by the subsystem or pathway that their identifiers have in BiGG, VMH, KEGG or MetaCyc, so a group may be only a fragment of its pathway.

reaction | equation | compartment | EC | gene rule | PMID
Pantothenate sodium symporter (periplasm) | Sodium [periplasm] + (R)-Pantothenate [periplasm] => Sodium [cytosol] + (R)-Pantothenate [cytosol] | several | - | k141_152_276 | -
H+/Propionate symporter (periplasm) | H+ [periplasm] + Propionate (n-C3:0) [periplasm] => H+ [cytosol] + Propionate (n-C3:0) [cytosol] | several | - | k141_148_71 | -
Na+/Propionate symporter (periplasm) | Sodium [periplasm] + Propionate (n-C3:0) [periplasm] => Sodium [cytosol] + Propionate (n-C3:0) [cytosol] | several | - | k141_148_71 or k141_29_29 | -
3-phenylpropionate transport via proton symport, reversible (periplasm) | H+ [periplasm] + Phenylpropanoate [periplasm] => H+ [cytosol] + Phenylpropanoate [cytosol] | several | - | k141_89_260 | -
L-Prolinylglycine (Pro-Gly) transport via ABC system (periplasm) | ATP [cytosol] + H2O [cytosol] + L-Prolinylglycine [periplasm] => ADP [cytosol] + H+ [cytosol] + Phosphate [cytosol] + L-Prolinylglycine [cytosol] | several | - | k141_156_51 and k141_156_52 and k141_156_53 and k141_156_54 and k141_156_55 | -
L-proline transport via ABC system (periplasm) | ATP [cytosol] + H2O [cytosol] + L-Proline [periplasm] => ADP [cytosol] + H+ [cytosol] + Phosphate [cytosol] + L-Proline [cytosol] | several | - | k141_37_23 or (k141_147_75 and k141_147_76) or (k141_37_23 and k141_37_24 and k141_37_25) or (k141_152_286 and k141_152_287 and k141_152_288 and k141_152_289) or (k141_165_117 and k141_165_118 and k141_165_119 and k141_26_43) | -
L-proline reversible transport via proton symport (periplasm) | H+ [periplasm] + L-Proline [periplasm] => H+ [cytosol] + L-Proline [cytosol] | several | - | k141_148_32 or k141_97_9 | -
Na+/Proline-L symporter (periplasm) | Sodium [periplasm] + L-Proline [periplasm] => Sodium [cytosol] + L-Proline [cytosol] | several | - | k141_29_29 | -
Pseudouridine transport via permease | Pseudouridine [periplasm] => Pseudouridine [cytosol] | several | - | k141_147_116 | -
Putrescine transport via ABC system (periplasm) | ATP [cytosol] + H2O [cytosol] + Putrescine [periplasm] => ADP [cytosol] + H+ [cytosol] + Phosphate [cytosol] + Putrescine [cytosol] | several | 3.6.3.31 | k141_166_33 or (k141_166_32 and k141_166_33) or (k141_74_20 and k141_74_21) or (k141_166_32 and k141_166_33 and k141_166_35) or (k141_166_32 and k141_166_33 and k141_166_34 and k141_166_35) or (k141_16_26 and k141_16_27 and k141_16_28 and k141_16_29) or (k141_74_19 and k141_74_20 and k141_74_21 and k141_74_22) | -
Putrescine/ornithine antiporter (periplasm) | Ornithine [cytosol] + Putrescine [periplasm] <=> Ornithine [periplasm] + Putrescine [cytosol] | several | - | k141_51_112 | -
Arginine/ornithine antiporter (periplasm) | L-Arginine [periplasm] + Ornithine [cytosol] <=> L-Arginine [cytosol] + Ornithine [periplasm] | several | - | k141_48_111 | -
Arginine/agmatine antiport (periplasm) | Agmatine [cytosol] + L-Arginine [periplasm] <=> Agmatine [periplasm] + L-Arginine [cytosol] | several | - | k141_148_27 | -
L-arginine transport out via proton antiport (cytoplasm to periplasm) | L-Arginine [cytosol] + H+ [periplasm] => L-Arginine [periplasm] + H+ [cytosol] | several | - | k141_39_84 | -
L-arginine transport via ABC system (periplasm) | L-Arginine [periplasm] + ATP [cytosol] + H2O [cytosol] => ADP [cytosol] + L-Arginine [cytosol] + H+ [cytosol] + Phosphate [cytosol] | several | 3.6.3.21 | (k141_36_15 and k141_89_54) or (k141_89_54 and k141_89_55 and k141_89_56) or (k141_152_286 and k141_152_287 and k141_152_288 and k141_152_289) or (k141_74_12 and k141_74_13 and k141_74_14 and k141_74_15) or (k141_89_54 and k141_89_55 and k141_89_56 and k141_89_58) or (k141_74_12 and k141_74_13 and k141_74_14 and k141_74_15 and k141_74_16) | -
L lysine transport in via proton symport  periplasm | L-Arginine [periplasm] + H+ [periplasm] => L-Arginine [cytosol] + H+ [cytosol] | several | - | k141_147_108 | -
Ornithine transport via ABC system (periplasm) | ATP [cytosol] + H2O [cytosol] + Ornithine [periplasm] => ADP [cytosol] + H+ [cytosol] + Ornithine [cytosol] + Phosphate [cytosol] | several | 3.6.3.21 | (k141_89_54 and k141_89_55 and k141_89_56) or (k141_74_16 and k141_89_54 and k141_89_55 and k141_89_56) or (k141_89_54 and k141_89_55 and k141_89_56 and k141_89_58) | -
Putrescine transport in via proton symport | H+ [periplasm] + Putrescine [periplasm] => H+ [cytosol] + Putrescine [cytosol] | several | - | k141_36_114 or k141_51_112 or k141_96_41 | -
Pyridoxamine import | Pyridoxamine [periplasm] => Pyridoxamine [cytosol] | several | - | - | -
Pyridoxine import | Pyridoxine [periplasm] => Pyridoxine [cytosol] | several | - | - | -
Pyridoxal import | Pyridoxal [periplasm] => Pyridoxal [cytosol] | several | - | - | -
Pyruvate reversible transport via proton symport (periplasm) | H+ [periplasm] + Pyruvate [periplasm] => H+ [cytosol] + Pyruvate [cytosol] | several | - | k141_148_71 | -
Pyruvate transport via sodium symport | Sodium [periplasm] + Pyruvate [periplasm] => Sodium [cytosol] + Pyruvate [cytosol] | several | - | k141_148_71 | -
P methyltoluene passive diffusion | P-methyltoluene [periplasm] => P-methyltoluene [cytosol] | several | - | - | -
Quinateproton symport transport | H+ [periplasm] + Quinate [periplasm] => H+ [cytosol] + Quinate [cytosol] | several | - | k141_48_137 | -
D-ribose transport via ABC system (periplasm) | ATP [cytosol] + H2O [cytosol] + D-Ribose [periplasm] => ADP [cytosol] + H+ [cytosol] + Phosphate [cytosol] + D-Ribose [cytosol] | several | 3.6.3.17 | k141_147_101 or (k141_112_87 and k141_112_88 and k141_112_89) or (k141_112_89 and k141_112_90 and k141_146_6) or (k141_112_89 and k141_112_90 and k141_147_101) or (k141_2_155 and k141_2_156 and k141_2_158) or (k141_2_156 and k141_2_157 and k141_2_158) or (k141_112_87 and k141_112_88 and k141_112_89 and k141_112_90) or (k141_2_155 and k141_2_156 and k141_2_157 and k141_2_158) | -
L-rhamnose transport via proton symport (periplasm) | H+ [periplasm] + L-Rhamnose [periplasm] => H+ [cytosol] + L-Rhamnose [cytosol] | several | - | k141_102_59 | -
Salmochelin S4 transport via ABC system periplasm | ATP [cytosol] + H2O [cytosol] + Salmochelin-S4 [cytosol] => ADP [cytosol] + H+ [cytosol] + Phosphate [cytosol] + Salmochelin-S4 [periplasm] | several | - | k141_97_130 or k141_97_60 | -
Salmochelin SX facilitated transport periplasm | Salmochelin-SX [periplasm] <=> Salmochelin-SX [cytosol] | several | - | - | -
Shikimate transport in via proton symport (periplasm) | H+ [periplasm] + Shikimate [periplasm] => H+ [cytosol] + Shikimate [cytosol] | several | - | k141_36_69 or k141_48_137 | -
Sulfite transport via ABC system (periplasm) | ATP [cytosol] + H2O [cytosol] + Sulfite [periplasm] => ADP [cytosol] + H+ [cytosol] + Phosphate [cytosol] + Sulfite [cytosol] | several | - | k141_102_69 and k141_89_148 and k141_89_149 and k141_89_150 | -
Sulfate transport via sodium symport | Sodium [periplasm] + Sulfate [periplasm] => Sodium [cytosol] + Sulfate [cytosol] | several | - | k141_89_40 | -
Sulfoacetate transport via ABC system (periplasm) | ATP [cytosol] + H2O [cytosol] + Sulfoacetate [periplasm] => ADP [cytosol] + H+ [cytosol] + Phosphate [cytosol] + Sulfoacetate [cytosol] | several | - | k141_26_6 or k141_29_92 or (k141_26_5 and k141_26_6) or (k141_29_92 and k141_29_95) or (k141_26_5 and k141_26_6 and k141_26_7) or (k141_29_92 and k141_29_94 and k141_29_95) | -
D-tartrate transport via proton symport (3 H) (periplasm) | 3 H+ [periplasm] + D-tartrate [periplasm] => 3 H+ [cytosol] + D-tartrate [cytosol] | several | - | k141_148_18 | -
Taurine transport via ABC system (periplasm) | ATP [cytosol] + H2O [cytosol] + Taurine [periplasm] => ADP [cytosol] + H+ [cytosol] + Phosphate [cytosol] + Taurine [cytosol] | several | 3.6.3.36 | k141_26_6 or (k141_26_5 and k141_26_6) or (k141_26_5 and k141_26_6 and k141_26_7) or (k141_29_92 and k141_29_94 and k141_29_95) | -
Thiocyanate transport via diffusion  periplasm to periplasm | Thiocyanate [periplasm] <=> Thiocyanate [cytosol] | several | - | none (spontaneous) | -
Thymidine transport in via proton symport (periplasm) | H+ [periplasm] + Thymidine [periplasm] => H+ [cytosol] + Thymidine [cytosol] | several | - | k141_163_4 or k141_89_126 | -
Thiamine transport via ABC system (periplasm) | ATP [cytosol] + H2O [cytosol] + Thiamin [periplasm] => ADP [cytosol] + H+ [cytosol] + Phosphate [cytosol] + Thiamin [cytosol] | several | - | k141_44_70 and k141_44_71 and k141_44_72 | -
Thymine transport out via proton antiport  periplasm | H+ [periplasm] + Thymine [periplasm] => H+ [cytosol] + Thymine [cytosol] | several | - | k141_117_12 | -
Trinitrotoluene transport via diffusion  periplasm to cytosol  irreversible | 2 4 6 Trinitrotoluene [periplasm] => 2 4 6 Trinitrotoluene [cytosol] | several | - | - | -
Toluene transport via diffusion | Toluene [periplasm] => Toluene [cytosol] | several | - | - | -
Tetracycline transport | H+ [periplasm] + Tetracycline [periplasm] => H+ [cytosol] + Tetracycline [cytosol] | several | - | - | -
Uric acid transporter | H+ [periplasm] + Urate [periplasm] => H+ [cytosol] + Urate [cytosol] | several | - | k141_39_51 | -
Uracil transport in via proton symport (periplasm) | H+ [periplasm] + Uracil [periplasm] => H+ [cytosol] + Uracil [cytosol] | several | - | k141_29_39 or k141_39_51 or k141_65_59 or k141_89_216 | -
Urea transport via facilitate diffusion (periplasm) | Urea [periplasm] <=> Urea [cytosol] | several | - | k141_102_79 | -
Uridine transport in via proton symport (periplasm) | H+ [periplasm] + Uridine [periplasm] => H+ [cytosol] + Uridine [cytosol] | several | - | k141_163_4 or k141_89_126 | -
Xanthine transport in via proton symport (periplasm) | H+ [periplasm] + Xanthine [periplasm] => H+ [cytosol] + Xanthine [cytosol] | several | - | k141_39_46 or k141_39_51 or k141_65_59 or k141_89_216 | -
Xanthosine transport via proton symport (periplasm) | H+ [periplasm] + Xanthosine [periplasm] => H+ [cytosol] + Xanthosine [cytosol] | several | - | k141_89_132 | -
L-xylulose transport in via proton symport (periplasm) | H+ [periplasm] + L-Xylulose [periplasm] => H+ [cytosol] + L-Xylulose [cytosol] | several | - | k141_156_16 and k141_156_17 and k141_156_18 | -
D-xylose transport via ABC system (periplasm) | ATP [cytosol] + H2O [cytosol] + D-Xylose [periplasm] => ADP [cytosol] + H+ [cytosol] + Phosphate [cytosol] + D-Xylose [cytosol] | several | - | k141_156_28 and k141_156_29 and k141_156_30 | -
D-xylose transport in via proton symport (periplasm) | H+ [periplasm] + D-Xylose [periplasm] => H+ [cytosol] + D-Xylose [cytosol] | several | - | k141_148_107 or k141_65_62 | -
4-hydroxybenzoate transport out via antiporter | 4-Hydroxybenzoate [cytosol] + H+ [periplasm] => 4-Hydroxybenzoate [periplasm] + H+ [cytosol] | several | - | k141_152_260 and k141_152_261 | -
UHBZ1t LPAREN pp RPAREN | 4-Hydroxybenzoate [periplasm] + H+ [periplasm] => 4-Hydroxybenzoate [cytosol] + H+ [cytosol] | several | - | k141_147_91 | -
Autoinducer-2 ABC transporter | ATP [cytosol] + H2O [cytosol] + (2R,4S)-2-methyl-2,3,3,4-tetrahydroxytetrahydrofuran [periplasm] => ADP [cytosol] + H+ [cytosol] + (2R,4S)-2-methyl-2,3,3,4-tetrahydroxytetrahydrofuran [cytosol] + Phosphate [cytosol] | several | - | k141_48_170 and k141_48_171 and k141_48_172 and k141_48_173 | -
Quorum signal AI-2 exporter | (2R,4S)-2-methyl-2,3,3,4-tetrahydroxytetrahydrofuran [cytosol] => (2R,4S)-2-methyl-2,3,3,4-tetrahydroxytetrahydrofuran [periplasm] | several | - | k141_48_115 | -
L-alanine transport via ABC system (periplasm) | L-Alanine [periplasm] + ATP [cytosol] + H2O [cytosol] => ADP [cytosol] + L-Alanine [cytosol] + H+ [cytosol] + Phosphate [cytosol] | several | - | (k141_165_117 and k141_165_118 and k141_165_119 and k141_26_43) or (k141_165_117 and k141_165_118 and k141_165_119 and k141_165_120 and k141_165_121) or (k141_165_117 and k141_165_118 and k141_165_119 and k141_165_120 and k141_165_123) | -
L-alanine export via facilited diffusion | L-Alanine [cytosol] => L-Alanine [periplasm] | several | - | k141_37_16 | -
L-alanine transport in via proton symport (periplasm) | L-Alanine [periplasm] + H+ [periplasm] => L-Alanine [cytosol] + H+ [cytosol] | several | - | k141_129_31 or k141_148_10 or k141_2_176 | -
L-alanine transport in via sodium symport (periplasm) | L-Alanine [periplasm] + Sodium [periplasm] => L-Alanine [cytosol] + Sodium [cytosol] | several | - | k141_44_129 | -
L-arabinose transport via ABC system (periplasm) | L-Arabinose [periplasm] + ATP [cytosol] + H2O [cytosol] => ADP [cytosol] + L-Arabinose [cytosol] + H+ [cytosol] + Phosphate [cytosol] | several | 3.6.3.17 | k141_36_1 and k141_4_1 and k141_4_2 | -
L-arabinose transport via proton antiport (periplasm) | L-Arabinose [cytosol] + H+ [periplasm] => L-Arabinose [periplasm] + H+ [cytosol] | several | - | k141_48_158 | -
L-arabinose transport via proton symport (periplasm) | L-Arabinose [periplasm] + H+ [periplasm] => L-Arabinose [cytosol] + H+ [cytosol] | several | - | k141_37_181 | -
Lysine/Cadaverine antiporter (periplasm) | 1,5-Diaminopentane [cytosol] + H+ [periplasm] + L-Lysine [periplasm] => 1,5-Diaminopentane [periplasm] + H+ [cytosol] + L-Lysine [cytosol] | several | - | k141_148_8 | -
L-lysine transport out via proton antiport (cytoplasm to periplasm) | H+ [periplasm] + L-Lysine [cytosol] => H+ [cytosol] + L-Lysine [periplasm] | several | - | k141_39_84 or k141_74_1 | -
L-lysine transport via ABC system (periplasm) | ATP [cytosol] + H2O [cytosol] + L-Lysine [periplasm] => ADP [cytosol] + H+ [cytosol] + L-Lysine [cytosol] + Phosphate [cytosol] | several | 3.6.3.21 | (k141_36_15 and k141_89_54) or (k141_89_54 and k141_89_55 and k141_89_56) or (k141_152_289 and k141_74_15 and k141_89_56 and k141_89_58) or (k141_74_16 and k141_89_54 and k141_89_55 and k141_89_56) or (k141_89_54 and k141_89_55 and k141_89_56 and k141_89_58) | -
L-lysine transport in via proton symport (periplasm) | H+ [periplasm] + L-Lysine [periplasm] => H+ [cytosol] + L-Lysine [cytosol] | several | - | k141_147_108 | -
Cadmium (Cd+2) transport out via proton antiport (periplasm) | Cadmium [cytosol] + H+ [periplasm] + Potassium [periplasm] => Cadmium [periplasm] + H+ [cytosol] + Potassium [cytosol] | several | - | k141_145_3 or k141_51_17 or (k141_102_66 and k141_51_17) | -
Ammonium transport out via K+ antiport (periplasm) | Potassium [cytosol] + Ammonium [periplasm] => Potassium [periplasm] + Ammonium [cytosol] | several | - | k141_97_63 | -
Cobalt transport out via proton antiporter (periplasm) | Co2+ [cytosol] + H+ [periplasm] + Potassium [periplasm] => Co2+ [periplasm] + H+ [cytosol] + Potassium [cytosol] | several | - | k141_145_3 or k141_51_17 or (k141_102_66 and k141_51_17) | -
Iron(II) transport out via antiport (periplasm) | Fe2+ [cytosol] + H+ [periplasm] + Potassium [periplasm] => Fe2+ [periplasm] + H+ [cytosol] + Potassium [cytosol] | several | - | k141_51_17 or (k141_102_66 and k141_51_17) | -
Iron (II) transport via ABC system (GTP) (periplasm) | Fe2+ [periplasm] + GTP [cytosol] + H2O [cytosol] => Fe2+ [cytosol] + GDP [cytosol] + H+ [cytosol] + Phosphate [cytosol] | several | - | k141_165_66 | -
H+/K+ gastric/non-gastric P-ATPase and ABC ATPase (periplasm) | ATP [cytosol] + H2O [cytosol] + Potassium [periplasm] => ADP [cytosol] + H+ [periplasm] + Potassium [cytosol] + Phosphate [cytosol] | several | 3.6.3.10, 3.6.3.12 | k141_51_117 and k141_51_118 and k141_51_119 | -
Nickel transport out via antiport (periplasm) | H+ [periplasm] + Potassium [periplasm] + Nickel [cytosol] => H+ [cytosol] + Potassium [cytosol] + Nickel [periplasm] | several | - | k141_145_3 or k141_51_17 or (k141_102_66 and k141_51_17) | -
Zinc transport out via antiport (periplasm) | H+ [periplasm] + Potassium [periplasm] + Zinc [cytosol] => H+ [cytosol] + Potassium [cytosol] + Zinc [periplasm] | several | - | k141_145_3 or k141_51_17 or (k141_102_66 and k141_51_17) | -
Choline transport via ABC system (periplasm) | ATP [cytosol] + Choline [periplasm] + H2O [cytosol] => ADP [cytosol] + Choline [cytosol] + H+ [cytosol] + Phosphate [cytosol] | several | - | (k141_147_75 and k141_147_76) or (k141_37_23 and k141_37_24) or (k141_147_75 and k141_147_76 and k141_147_77) or (k141_147_75 and k141_147_76 and k141_147_77 and k141_147_78) | -
Choline transport via proton antiport (periplasm) | Choline [cytosol] + H+ [periplasm] => Choline [periplasm] + H+ [cytosol] | several | - | k141_88_14 | -
Choline transport via proton symport (periplasm) | Choline [periplasm] + H+ [periplasm] => Choline [cytosol] + H+ [cytosol] | several | - | k141_26_57 or k141_4_100 | -
Choline  sodium cotransport | Choline [periplasm] + Sodium [periplasm] => Choline [cytosol] + Sodium [cytosol] | several | - | k141_26_57 | -
D-carnitine transport via ABC system (periplasm) | ATP [cytosol] + D-Carnitine [periplasm] + H2O [cytosol] => ADP [cytosol] + D-Carnitine [cytosol] + H+ [cytosol] + Phosphate [cytosol] | several | - | k141_37_23 and k141_37_24 and k141_37_25 | -
L-carnitine/D-carnitine antiporter (periplasm) | D-Carnitine [cytosol] + L-Carnitine [periplasm] => D-Carnitine [periplasm] + L-Carnitine [cytosol] | several | - | k141_44_96 | -
D-carnitine outward transport (H+ antiport) | D-Carnitine [periplasm] + H+ [periplasm] => D-Carnitine [cytosol] + H+ [cytosol] | several | - | k141_148_32 | -
Chromate transport via ABC system (periplasm) | ATP [cytosol] + Chromate [periplasm] + H2O [cytosol] => ADP [cytosol] + Chromate [cytosol] + H+ [cytosol] + Phosphate [cytosol] | several | - | k141_102_69 and k141_89_148 and k141_89_149 and k141_89_150 | -
Chromate transport out via proton antiport (cytoplasm to periplasm) | Chromate [cytosol] + H+ [periplasm] => Chromate [periplasm] + H+ [cytosol] | several | - | - | -
L-cysteine export via ABC system (cytoplasm to periplasm) | ATP [cytosol] + L-Cysteine [cytosol] + H2O [cytosol] => ADP [cytosol] + L-Cysteine [periplasm] + H+ [cytosol] + Phosphate [cytosol] | several | 3.6.3.21 | k141_97_104 and k141_97_105 | -
L-cysteine uptake via ABC system (periplasm) | ATP [cytosol] + L-Cysteine [periplasm] + H2O [cytosol] => ADP [cytosol] + L-Cysteine [cytosol] + H+ [cytosol] + Phosphate [cytosol] | several | 3.6.3.21 | k141_36_14 and k141_36_15 and k141_36_17 | -
L-cysteine export via facilitated transport | L-Cysteine [cytosol] => L-Cysteine [periplasm] | several | - | k141_146_37 or k141_48_147 | -
D-arabinose transport via ABC system (periplasm) | D Arabinose [periplasm] + ATP [cytosol] + H2O [cytosol] => ADP [cytosol] + D Arabinose [cytosol] + H+ [cytosol] + Phosphate [cytosol] | several | - | k141_36_1 and k141_4_1 and k141_4_2 | -
D-arabinose transport via proton antiport (periplasm) | D Arabinose [cytosol] + H+ [periplasm] => D Arabinose [periplasm] + H+ [cytosol] | several | - | k141_48_158 | -
D-arabinose transport via proton symport (periplasm) | D Arabinose [periplasm] + H+ [periplasm] => D Arabinose [cytosol] + H+ [cytosol] | several | - | k141_37_181 | -
Formate transport via proton symport (uptake only, periplasm) | Formate [periplasm] + H+ [periplasm] => Formate [cytosol] + H+ [cytosol] | several | - | k141_89_211 or k141_89_94 or k141_97_120 | -
Formate transport via diffusion (cytoplasm to periplasm) | Formate [cytosol] => Formate [periplasm] | several | - | k141_89_211 or k141_97_120 | -
Oxalate:Formate antiporter (periplasm) | Formate [cytosol] + Oxalate [periplasm] <=> Formate [periplasm] + Oxalate [cytosol] | several | - | k141_156_49 | -
Glycine betaine transport via ABC system (periplasm) | ATP [cytosol] + Glycine betaine [periplasm] + H2O [cytosol] => ADP [cytosol] + Glycine betaine [cytosol] + H+ [cytosol] + Phosphate [cytosol] | several | - | (k141_147_75 and k141_147_76) or (k141_37_23 and k141_37_24) or (k141_147_75 and k141_147_76 and k141_147_77) or (k141_37_23 and k141_37_24 and k141_37_25) or (k141_147_75 and k141_147_76 and k141_147_77 and k141_147_78) | -
Glycine betaine transport via proton antiport (periplasm) | Glycine betaine [cytosol] + H+ [periplasm] => Glycine betaine [periplasm] + H+ [cytosol] | several | - | k141_88_14 | -
Glycine betaine transport via proton symport (periplasm) | Glycine betaine [periplasm] + H+ [periplasm] => Glycine betaine [cytosol] + H+ [cytosol] | several | - | k141_148_32 or k141_4_100 | -
Betaine transport  sodium symport | Glycine betaine [periplasm] + Sodium [periplasm] => Glycine betaine [cytosol] + Sodium [cytosol] | several | - | k141_26_57 | -
Glycine transport in via proton symport (periplasm) | Glycine [periplasm] + H+ [periplasm] => Glycine [cytosol] + H+ [cytosol] | several | - | k141_129_31 or k141_2_176 or k141_4_100 | -
Glycine transport via facillitated diffusion | Glycine [cytosol] <=> Glycine [periplasm] | several | - | k141_102_79 | -
Glycine transport in via sodium symport (periplasm) | Glycine [periplasm] + Sodium [periplasm] => Glycine [cytosol] + Sodium [cytosol] | several | - | k141_44_129 | -
Guanosine transport in via proton symport (periplasm) | Guanosine [periplasm] + H+ [periplasm] => Guanosine [cytosol] + H+ [cytosol] | several | - | k141_163_4 | -
Guanosine transport out via proton antiport (periplasm) | Guanosine [cytosol] + H+ [periplasm] => Guanosine [periplasm] + H+ [cytosol] | several | - | k141_112_2 | -
Glutathione export via ABC system (cytoplasm to periplasm) | ATP [cytosol] + Reduced glutathione [cytosol] + H2O [cytosol] => ADP [cytosol] + Reduced glutathione [periplasm] + H+ [cytosol] + Phosphate [cytosol] | several | - | k141_97_61 or (k141_97_104 and k141_97_105) | -
Reduced glutathione via ABC system (periplasm) | ATP [cytosol] + Reduced glutathione [periplasm] + H2O [cytosol] => ADP [cytosol] + Reduced glutathione [cytosol] + H+ [cytosol] + Phosphate [cytosol] | several | - | k141_74_89 and k141_74_90 and k141_74_91 and k141_74_92 | -
L-isoleucine transport via ABC system (periplasm) | ATP [cytosol] + H2O [cytosol] + L-Isoleucine [periplasm] => ADP [cytosol] + H+ [cytosol] + L-Isoleucine [cytosol] + Phosphate [cytosol] | several | - | (k141_152_286 and k141_152_287 and k141_152_288 and k141_152_289) or (k141_165_117 and k141_165_118 and k141_165_119 and k141_165_123) or (k141_165_117 and k141_165_118 and k141_165_119 and k141_165_120 and k141_165_121) or (k141_165_117 and k141_165_118 and k141_165_119 and k141_165_120 and k141_165_123) | -
L-isoleucine transport out via proton antiport (periplasm) | H+ [periplasm] + L-Isoleucine [cytosol] => H+ [cytosol] + L-Isoleucine [periplasm] | several | - | k141_2_240 | -
L-isoleucine reversible transport via proton symport (periplasm) | H+ [periplasm] + L-Isoleucine [periplasm] => H+ [cytosol] + L-Isoleucine [cytosol] | several | - | k141_97_8 | -
Inosine transport in via proton symport (periplasm) | H+ [periplasm] + Inosine [periplasm] => H+ [cytosol] + Inosine [cytosol] | several | - | k141_163_4 or k141_89_126 or k141_89_132 | -
Inosine transport out via proton antiport (perisplasm) | H+ [periplasm] + Inosine [cytosol] => H+ [cytosol] + Inosine [periplasm] | several | - | k141_112_2 | -
Lactose transport via proton aniport (periplasm) | H+ [periplasm] + Lactose [cytosol] => H+ [cytosol] + Lactose [periplasm] | several | - | k141_147_122 or k141_48_158 | -
Lactose transport via proton symport (periplasm) | H+ [periplasm] + Lactose [periplasm] => H+ [cytosol] + Lactose [cytosol] | several | - | k141_26_25 | -
L-leucine transport via ABC system (periplasm) | ATP [cytosol] + H2O [cytosol] + L-Leucine [periplasm] => ADP [cytosol] + H+ [cytosol] + L-Leucine [cytosol] + Phosphate [cytosol] | several | - | (k141_152_286 and k141_152_287 and k141_152_288 and k141_152_289) or (k141_165_117 and k141_165_118 and k141_165_119 and k141_165_120) or (k141_165_117 and k141_165_118 and k141_165_119 and k141_165_123) or (k141_165_117 and k141_165_118 and k141_165_119 and k141_26_43) or (k141_165_117 and k141_165_118 and k141_165_119 and k141_165_120 and k141_165_121) or (k141_165_117 and k141_165_118 and k141_165_119 and k141_165_120 and k141_165_123) | -
L-leucine transport out via proton antiport (periplasm) | H+ [periplasm] + L-Leucine [cytosol] => H+ [cytosol] + L-Leucine [periplasm] | several | - | k141_2_240 or k141_4_103 | -
L-leucine reversible transport via proton symport (periplasm) | H+ [periplasm] + L-Leucine [periplasm] => H+ [cytosol] + L-Leucine [cytosol] | several | - | k141_97_8 | -
Melibiose transport in via symport (periplasm) | H+ [periplasm] + Melibiose [periplasm] => H+ [cytosol] + Melibiose [cytosol] | several | - | k141_102_23 or k141_148_21 or k141_148_22 or k141_26_25 | -
Melibiose transport in via antiport (periplasm) | H+ [periplasm] + Melibiose [cytosol] => H+ [cytosol] + Melibiose [periplasm] | several | - | k141_48_158 | -
L-methionine transport via ABC system (periplasm) | ATP [cytosol] + H2O [cytosol] + L-Methionine [periplasm] => ADP [cytosol] + H+ [cytosol] + L-Methionine [cytosol] + Phosphate [cytosol] | several | - | (k141_141_59 and k141_141_60) or (k141_141_58 and k141_141_59 and k141_141_60) or (k141_152_286 and k141_152_287 and k141_152_288 and k141_152_289) | -
L-methionine tranport out via proton antiport (periplasm) | H+ [periplasm] + L-Methionine [cytosol] => H+ [cytosol] + L-Methionine [periplasm] | several | - | k141_2_240 or k141_4_103 | -
Manganese transport in via permease (no H+) | Manganese [cytosol] => Manganese [periplasm] | several | - | k141_4_79 | -
Manganese (Mn+2) transport in via proton symport (periplasm) | H+ [periplasm] + Manganese [periplasm] => H+ [cytosol] + Manganese [cytosol] | several | - | k141_89_125 or (k141_59_5 and k141_59_6 and k141_59_7) | -
Protoheme transport via ABC system  periplasm to cytosol | ATP [cytosol] + H2O [cytosol] + Protoheme [periplasm] => ADP [cytosol] + H+ [cytosol] + Protoheme [cytosol] + Phosphate [cytosol] | several | - | k141_78_13 and k141_78_14 and k141_78_18 | -
Protoheme transport via ABC system (periplasm) | ATP [cytosol] + H2O [cytosol] + Protoheme [cytosol] => ADP [cytosol] + H+ [cytosol] + Protoheme [periplasm] + Phosphate [cytosol] | several | 3.6.3.41 | (k141_147_149 and k141_147_150 and k141_147_151) or (k141_147_147 and k141_147_148 and k141_147_149 and k141_147_150 and k141_147_151) | -
L-phenylalanine reversible transport via proton symport (periplasm) | H+ [periplasm] + L-Phenylalanine [periplasm] => H+ [cytosol] + L-Phenylalanine [cytosol] | several | - | k141_165_136 or k141_17_18 or k141_44_29 or k141_51_18 | -
L-phenylalanine transport out (periplasm) | L-Phenylalanine [cytosol] => L-Phenylalanine [periplasm] | several | - | k141_17_18 | -
L-serine reversible transport via proton symport (periplasm) | H+ [periplasm] + L-Serine [periplasm] => H+ [cytosol] + L-Serine [cytosol] | several | - | k141_152_148 or k141_37_138 | -
L-serine export via facilitated transport | L-Serine [cytosol] => L-Serine [periplasm] | several | - | k141_48_147 | -
L-serine via sodium symport (periplasm) | Sodium [periplasm] + L-Serine [periplasm] => Sodium [cytosol] + L-Serine [cytosol] | several | - | k141_152_119 | -
Spermidine transport via ABC system (periplasm) | ATP [cytosol] + H2O [cytosol] + Spermidine [periplasm] => ADP [cytosol] + H+ [cytosol] + Phosphate [cytosol] + Spermidine [cytosol] | several | 3.6.3.31 | (k141_166_32 and k141_166_33) or (k141_74_20 and k141_74_21) or (k141_166_32 and k141_166_33 and k141_166_35) or (k141_166_32 and k141_166_33 and k141_166_34 and k141_166_35) or (k141_16_26 and k141_16_27 and k141_16_28 and k141_16_29) | -
Spermidine transport out via proton antiport (periplasm) | H+ [periplasm] + Spermidine [cytosol] => H+ [cytosol] + Spermidine [periplasm] | several | - | k141_48_116 and k141_48_117 | -
L-threonine transport via ABC system (periplasm) | ATP [cytosol] + H2O [cytosol] + L-Threonine [periplasm] => ADP [cytosol] + H+ [cytosol] + Phosphate [cytosol] + L-Threonine [cytosol] | several | - | (k141_165_117 and k141_165_118 and k141_165_119 and k141_165_120 and k141_165_121) or (k141_165_117 and k141_165_118 and k141_165_119 and k141_165_120 and k141_165_123) | -
L-threonine efflux transport via proton antiport (periplasm) | H+ [periplasm] + L-Threonine [cytosol] => H+ [cytosol] + L-Threonine [periplasm] | several | - | k141_129_56 or k141_74_111 | -
L-threonine reversible transport via proton symport (periplasm) | H+ [periplasm] + L-Threonine [periplasm] => H+ [cytosol] + L-Threonine [cytosol] | several | - | k141_152_148 | -
L-threonine  via sodium symport (periplasm) | Sodium [periplasm] + L-Threonine [periplasm] => Sodium [cytosol] + L-Threonine [cytosol] | several | - | k141_152_119 | -
L-tryptophan reversible transport via proton symport (periplasm) | H+ [periplasm] + L-Tryptophan [periplasm] => H+ [cytosol] + L-Tryptophan [cytosol] | several | - | k141_112_52 or k141_152_189 or k141_165_136 or k141_17_18 or k141_44_29 | -
L-tryptophan transport out (periplasm) | L-Tryptophan [cytosol] => L-Tryptophan [periplasm] | several | - | k141_17_18 | -
L-tyrosine reversible transport via proton symport (periplasm) | H+ [periplasm] + L-Tyrosine [periplasm] => H+ [cytosol] + L-Tyrosine [cytosol] | several | - | k141_165_136 or k141_17_18 or k141_36_7 or k141_44_29 or k141_51_18 | -
L-tyrosine transport out (periplasm) | L-Tyrosine [cytosol] => L-Tyrosine [periplasm] | several | - | k141_17_18 | -
L-valine transport via ABC system (periplasm) | ATP [cytosol] + H2O [cytosol] + L-Valine [periplasm] => ADP [cytosol] + H+ [cytosol] + Phosphate [cytosol] + L-Valine [cytosol] | several | - | (k141_152_286 and k141_152_287 and k141_152_288 and k141_152_289) or (k141_165_117 and k141_165_118 and k141_165_119 and k141_165_123) or (k141_165_117 and k141_165_118 and k141_165_119 and k141_165_120 and k141_165_121) or (k141_165_117 and k141_165_118 and k141_165_119 and k141_165_120 and k141_165_123) | -
L-valine transport out via proton antiport (periplasm) | H+ [periplasm] + L-Valine [cytosol] => H+ [cytosol] + L-Valine [periplasm] | several | - | k141_2_240 or (k141_37_27 and k141_37_28) | -
L-valine reversible transport via proton symport (periplasm) | H+ [periplasm] + L-Valine [periplasm] => H+ [cytosol] + L-Valine [cytosol] | several | - | k141_97_8 or (k141_37_27 and k141_37_28) | -